One subsystem of AGORA2 Bacteroides sp 1 1 30, a genome-scale metabolic model of Bacteroides sp 1 1 30, version 2.01: 29 reactions and 19 genes.

1. glucosamine-1-phosphate N-acetyltransferase, EC 2.3.1.157
   Acetyl-CoA + D-Glucosamine 1-phosphate => N-Acetyl-D-glucosamine 1-phosphate + CoA + H+  (cytosol)
   Genes: 457387.3.695_5_4.peg

2. glutamine synthetase (uaaAgld), EC 6.3.1.2
   ATP + Ammonium + Undecaprenyl-diphospho-N-acetylmuramoyl-(N-acetylglucosamine)-L-alanyl-D-glutamyl-L-lysyl-D-alanyl-D-alanine => ADP + H+ + phosphate + Undecaprenyl-diphospho-N-acetylmuramoyl-(N-acetylglucosamine)-L-alanyl-D-glutaminyl-L-lysyl-D-alanyl-D-alanine  (cytosol)
   Genes: 457387.3.peg.164

3. phosphoglucosamine mutase, EC 5.4.2.10
   D-Glucosamine 1-phosphate <=> D-Glucosamine 6-phosphate  (cytosol)
   Genes: 457387.3.1940_3.peg

4. DTDP-4-Dehydrorhamnose 3, 5-Epimerase, EC 5.1.3.13
   dTDP-4-dehydro-6-deoxy-alpha-D-glucose(2-) => dTDP-4-dehydro-6-deoxy-L-mannose(2-)  (cytosol)
   Genes: 457387.3.peg.203 or 457387.3.peg.3372

5. myristoyl-lipoteichoic acid synthesis (n=24), linked, N-acetylglucosamine substituted, EC 2.7.8.-
   Myristoyllipoteichoic acid (n=24), linked, unsubstituted + 24 UDP-N-acetyl-alpha-D-glucosamine(2-) <=> 24 H+ + Myristoyllipoteichoic acid (n=24), linked, N-acetyl-D-glucosamine + 24 UDP  (cytosol)
   Genes: 457387.3.peg.1050 or 457387.3.peg.3366

6. palmitoyl-lipoteichoic acid synthesis (n=24), linked, N-acetylglucosamine substituted, EC 2.7.8.-
   Palmitoyllipoteichoic acid (n=24), linked, unsubstituted + 24 UDP-N-acetyl-alpha-D-glucosamine(2-) <=> 24 H+ + Palmitoyllipoteichoic acid (n=24), linked, N-acetyl-D-glucosamine + 24 UDP  (cytosol)
   Genes: 457387.3.peg.1050 or 457387.3.peg.3366

7. stearoyl-lipoteichoic acid synthesis (n=24), linked, N-acetylglucosamine substituted, EC 2.7.8.-
   Stearoyllipoteichoic acid (n=24), linked, unsubstituted + 24 UDP-N-acetyl-alpha-D-glucosamine(2-) <=> 24 H+ + Stearoyllipoteichoic acid (n=24), linked, N-acetyl-D-glucosamine + 24 UDP  (cytosol)
   Genes: 457387.3.peg.1050 or 457387.3.peg.3366

8. anteisopentadecanoyl-lipoteichoic acid synthesis (n=24), linked, N-acetylglucosamine substituted, EC 2.7.8.-
   Anteisopentadecanoyllipoteichoic acid (n=24), linked, unsubstituted + 24 UDP-N-acetyl-alpha-D-glucosamine(2-) <=> Anteisopentadecanoyllipoteichoic acid (n=24), linked, N-acetyl-D-glucosamine + 24 H+ + 24 UDP  (cytosol)
   Genes: 457387.3.peg.1050 or 457387.3.peg.3366

9. anteisoheptadecanoyl-lipoteichoic acid synthesis (n=24), linked, N-acetylglucosamine substituted, EC 2.7.8.-
   Anteisoheptadecanoyllipoteichoic acid (n=24), linked, unsubstituted + 24 UDP-N-acetyl-alpha-D-glucosamine(2-) <=> Anteisoheptadecanoyllipoteichoic acid (n=24), linked, N-acetyl-D-glucosamine + 24 H+ + 24 UDP  (cytosol)
   Genes: 457387.3.peg.1050 or 457387.3.peg.3366

10. isotetradecanoyl-lipoteichoic acid synthesis (n=24), linked, N-acetylglucosamine substituted, EC 2.7.8.-
   Isotetradecanoyllipoteichoic acid (n=24), linked, unsubstituted + 24 UDP-N-acetyl-alpha-D-glucosamine(2-) <=> 24 H+ + Isotetradecanoyllipoteichoic acid (n=24), linked, N-acetyl-D-glucosamine + 24 UDP  (cytosol)
   Genes: 457387.3.peg.1050 or 457387.3.peg.3366

11. isopentadecanoyl-lipoteichoic acid synthesis (n=24), linked, N-acetylglucosamine substituted, EC 2.7.8.-
   Isopentadecanoyllipoteichoic acid (n=24), linked, unsubstituted + 24 UDP-N-acetyl-alpha-D-glucosamine(2-) <=> 24 H+ + Isopentadecanoyllipoteichoic acid (n=24), linked, N-acetyl-D-glucosamine + 24 UDP  (cytosol)
   Genes: 457387.3.peg.1050 or 457387.3.peg.3366

12. isohexadecanoyl-lipoteichoic acid synthesis (n=24), linked, N-acetylglucosamine substituted, EC 2.7.8.-
   Isohexadecanoyllipoteichoic acid (n=24), linked, unsubstituted + 24 UDP-N-acetyl-alpha-D-glucosamine(2-) <=> 24 H+ + Isohexadecanoyllipoteichoic acid (n=24), linked, N-acetyl-D-glucosamine + 24 UDP  (cytosol)
   Genes: 457387.3.peg.1050 or 457387.3.peg.3366

13. isoheptadecanoyl-lipoteichoic acid synthesis (n=24), linked, N-acetylglucosamine substituted, EC 2.7.8.-
   Isoheptadecanoyllipoteichoic acid (n=24), linked, unsubstituted + 24 UDP-N-acetyl-alpha-D-glucosamine(2-) <=> 24 H+ + Isoheptadecanoyllipoteichoic acid (n=24), linked, N-acetyl-D-glucosamine + 24 UDP  (cytosol)
   Genes: 457387.3.peg.1050 or 457387.3.peg.3366

14. UDP-N-acetylenolpyruvoylglucosamine reductase, EC 1.1.1.158
   H+ + NADPH + UDP-N-acetyl-3-O-(1-carboxyvinyl)-D-glucosamine => NADP+ + UDP-N-acetylmuramate  (cytosol)
   Genes: 457387.3.peg.3051

15. UDP-N-acetylmuramoyl-L-alanine synthetase, EC 6.3.2.8
   L-alanine + ATP + UDP-N-acetylmuramate => ADP + H+ + phosphate + UDP-N-acetylmuramoyl-L-alanine  (cytosol)
   Genes: 457387.3.peg.2539

16. UDP-N-acetylmuramoyl-L-alanyl-D-glutamate synthetase, EC 6.3.2.9
   ATP + D-Glutamate + UDP-N-acetylmuramoyl-L-alanine => ADP + H+ + phosphate + UDP-N-acetylmuramoyl-L-alanyl-D-glutamate  (cytosol)
   Genes: 457387.3.peg.2542

17. UDP-N-acetylmuramoyl-L-alanyl-D-glutamyl-meso-2,6-diaminopimelate synthetase, EC 6.3.2.13
   meso-2,6-Diaminoheptanedioate + ATP + UDP-N-acetylmuramoyl-L-alanyl-D-glutamate => ADP + H+ + phosphate + UDP-N-acetylmuramoyl-L-alanyl-D-gamma-glutamyl-meso-2,6-diaminopimelate  (cytosol)
   Genes: 457387.3.peg.2544

18. UDP-N-acetylmuramoyl-L-alanyl-D-glutamyl-meso-2,6-diaminopimeloyl-D-alanyl-D-alanine synthetase, EC 6.3.2.15
   D-Alanyl-D-alanine + ATP + UDP-N-acetylmuramoyl-L-alanyl-D-gamma-glutamyl-meso-2,6-diaminopimelate => ADP + H+ + phosphate + UDP-N-acetylmuramoyl-L-alanyl-D-glutamyl-meso-2,6-diaminopimeloyl-D-alanyl-D-alanine  (cytosol)
   Genes: 457387.3.peg.2058 or 457387.3.peg.2713

19. phospho-N-acetylmuramoyl-pentapeptide-transferase (meso-2,6-diaminopimelate), EC 2.7.8.13
   Undecaprenyl phosphate + UDP-N-acetylmuramoyl-L-alanyl-D-glutamyl-meso-2,6-diaminopimeloyl-D-alanyl-D-alanine => Undecaprenyl-diphospho-N-acetylmuramoyl-L-alanyl-D-glutamyl-meso-2,6-diaminopimeloyl-D-alanyl-D-alanine + UMP  (cytosol)
   Genes: 457387.3.peg.2543

20. UDP-N-acetylglucosamine-N-acetylmuramyl-(pentapeptide)pyrophosphoryl-undecaprenol N-acetylglucosamine transferase, EC 2.4.1.227
   UDP-N-acetyl-alpha-D-glucosamine(2-) + Undecaprenyl-diphospho-N-acetylmuramoyl-L-alanyl-D-glutamyl-meso-2,6-diaminopimeloyl-D-alanyl-D-alanine => H+ + Undecaprenyl-diphospho-N-acetylmuramoyl-(N-acetylglucosamine)-L-ala-D-glu-meso-2,6-diaminopimeloyl-D-ala-D-ala + UDP  (cytosol)
   Genes: 457387.3.peg.2540

21. glutamine synthetase (uaagmda), EC 6.3.1.2
   ATP + Ammonium + Undecaprenyl-diphospho-N-acetylmuramoyl-(N-acetylglucosamine)-L-ala-D-glu-meso-2,6-diaminopimeloyl-D-ala-D-ala => ADP + H+ + phosphate + Undecaprenyl-diphospho-N-acetylmuramoyl-(N-acetylglucosamine)-L-alanyl-D-glutaminyl-meso-2,6-diaminopimeloyl-D-alanyl-D-alanine  (cytosol)
   Genes: 457387.3.peg.164

22. Peptidoglycan subunit synthesis
   Peptidoglycan polymer (n-1 subunits) + H+ + Undecaprenyl-diphospho-N-acetylmuramoyl-(N-acetylglucosamine)-L-ala-D-glu-meso-2,6-diaminopimeloyl-D-ala-D-ala => Peptidoglycan polymer (n subunits) + CO2 + Undecaprenyl diphosphate  (cytosol)
   Genes: 457387.3.peg.2897 or 457387.3.peg.4414

23. undecaprenyl-diphosphatase, EC 3.6.1.27
   H2O + Undecaprenyl diphosphate => H+ + phosphate + Undecaprenyl phosphate  (cytosol)
   Genes: 457387.3.peg.1581

24. UDP-N-acetylglucosamine:undecaprenylphosphate N-acetylglucosamine -1-phosphate transferase, EC 2.7.8.33
   UDP-N-acetyl-alpha-D-glucosamine(2-) + Undecaprenyl phosphate => UMP + Undecaprenyl diphospho N-acetyl-glucosamine  (cytosol)
   Genes: 457387.3.peg.1050 or 457387.3.peg.3366

25. phospho-N-acetylmuramoyl-pentapeptide-transferase (gamma-glutamate), EC 2.7.8.13
   UDP-N-acetylmuramoyl-L-alanyl-gamma-D-glutamyl-L-lysyl-D-alanyl-D-alanine + Undecaprenyl phosphate => Undecaprenyl-diphospho-N-acetylmuramoyl-L-alanyl-gamma-D-glutamyl-L-lysyl-D-alanyl-D-alanine + UMP  (cytosol)
   Genes: 457387.3.peg.2543

26. UDP-N-acetylglucosamine-N-acetylmuramyl-(pentapeptide)pyrophosphoryl-undecaprenol N-acetylglucosamine transferase, EC 2.4.1.227
   Undecaprenyl-diphospho-N-acetylmuramoyl-L-alanyl-gamma-D-glutamyl-L-lysyl-D-alanyl-D-alanine + UDP-N-acetyl-alpha-D-glucosamine(2-) => H+ + Undecaprenyl-diphospho-N-acetylmuramoyl-(N-acetylglucosamine)-L-alanyl-gamma-D-glutamyl-L-lysyl-D-alanyl-D-alanine + UDP  (cytosol)
   Genes: 457387.3.peg.2540

27. glutamine synthetase (uaaGgla), EC 6.3.1.2
   ATP + Ammonium + Undecaprenyl-diphospho-N-acetylmuramoyl-(N-acetylglucosamine)-L-alanyl-gamma-D-glutamyl-L-lysyl-D-alanyl-D-alanine => ADP + H+ + phosphate + Undecaprenyl-diphospho-N-acetylmuramoyl-(N-acetylglucosamine)-L-alanyl-D-isoglutaminyl-L-lysyl-D-alanyl-D-alanine  (cytosol)
   Genes: 457387.3.peg.164

28. Undecaprenyl diphosphate synthase, EC 2.5.1.31
   Farnesyl diphosphate + 8 Isopentenyl diphosphate => 8 Diphosphate + Undecaprenyl diphosphate  (cytosol)

29. URFGTT, EC 2.1.1.-
   2-Octaprenyl-6-methoxy-1,4-benzoquinone + S-Adenosyl-L-methionine => 2-Octaprenyl-3-methyl-6-methoxy-1,4-benzoquinone + S-Adenosyl-L-homocysteine + H+  (cytosol)
   Genes: 457387.3.4860_13.peg

Subsystem: Cell wall biosynthesis